Purine metabolism in Bacillus subtilis subsp. subtilis str. BSP1
Subsystem of Path2Models BMID000000142751, a genome-scale metabolic model of Bacillus subtilis subsp. subtilis str. BSP1. It holds 80 reactions and 65 genes.
The model assigns no subsystems; reactions are grouped by the KEGG pathway of their KEGG reaction, so a group may be only a fragment of its pathway. Arrows are two-way because the pipeline did not curate directions.

- pyruvate + ATP <-> H(+) + ADP + phosphoenolpyruvate in the intracellular. ATP:pyruvate 2-O-phosphotransferase (EC 2.7.1.40), encoded by A7A1_0763 or A7A1_2962 or A7A1_1208 or A7A1_2755.
- H(+) + pyruvate + GTP <-> H(+) + GDP(2-) + phosphoenolpyruvate in the intracellular. GTP:pyruvate 2-O-phosphotransferase (EC 2.7.1.40), encoded by A7A1_0763 or A7A1_2962.
- thioredoxin + GDP(2-) <-> thioredoxin disulfide + H2O + dGDP in the intracellular. 2'-Deoxyguanosine 5'-diphosphate:oxidized-thioredoxin 2'-oxidoreductase (EC 1.17.4.1), encoded by A7A1_1297 or A7A1_1298.
- dGDP + ADP <-> ATP + dGMP(2-) in the intracellular. ATP:dGMP phosphotransferase (EC 2.7.4.12, 2.7.4.8), encoded by A7A1_3517.
- H(+) + dGMP(2-) + ADP <-> ATP + 2'-deoxyguanosine in the intracellular. ATP:deoxyguanosine 5'-phosphotransferase (EC 2.7.1.113, 2.7.1.74), encoded by A7A1_1230 or A7A1_1229.
- guanine + 2-deoxy-alpha-D-ribose 1-phosphate(2-) <-> 2'-deoxyguanosine + phosphate in the intracellular. Deoxyguanosine:orthophosphate ribosyltransferase (EC 2.4.2.1, 2.4.2.4), encoded by A7A1_2834 or A7A1_3043.
- H2O + dGMP(2-) <-> 2'-deoxyguanosine + phosphate in the intracellular. 2'-Deoxyguanosine 5'-monophosphate phosphohydrolase (EC 3.1.3.2, 3.1.3.31, 3.1.3.5, 3.1.3.6, 3.6.1.11), encoded by A7A1_1229.
- H2O + dGTP(3-) <-> H(+) + diphosphate(3-) + dGMP(2-) in the intracellular. 2'-Deoxyguanosine 5'-triphosphate diphosphohydrolase (EC 3.5.4.25, 3.6.1.-, 3.6.1.19, 3.6.1.23, 3.6.1.55, 3.6.1.56), encoded by A7A1_1585.
- H2O + L-glutamine zwitterion + 5-phosphoribosyl diphosphate <-> diphosphate(3-) + 5-phosphonato-D-ribosylaminium(1-) + L-glutamate in the intracellular. 5-phosphoribosylamine:diphosphate phospho-alpha-D-ribosyltransferase (glutamate-amidating) (EC 2.4.2.14), encoded by A7A1_3114.
- H2O + 5'-xanthylate(2-) + ATP + L-glutamine zwitterion <-> 2 H(+) + diphosphate(3-) + GMP(3-) + AMP + L-glutamate in the intracellular. Xanthosine-5'-phosphate:L-glutamine amido-ligase (AMP-forming) (EC 6.3.4.1, 6.3.5.2), encoded by A7A1_2413.
- H2O + ATP + L-glutamine zwitterion + N(2)-formyl-N(1)-(5-phospho-D-ribosyl)glycinamide(2-) <-> H(+) + 2-(Formamido)-N1-(5-prime-phosphoribosyl)acetamidine + ADP + L-glutamate + phosphate in the intracellular. 5'-Phosphoribosylformylglycinamide:L-glutamine amido-ligase (ADP-forming) (EC 6.3.5.3), encoded by A7A1_3111 or A7A1_3112 or A7A1_3113.
- H(+) + ATP + 2-(Formamido)-N1-(5-prime-phosphoribosyl)acetamidine <-> H(+) + 5-amino-1-(5-phosphonato-D-ribosyl)imidazol-3-ium + ADP + phosphate in the intracellular. 2-(Formamido)-N1-(5-phosphoribosyl)acetamidine cyclo-ligase (ADP-forming) (EC 6.3.3.1), encoded by A7A1_3115.
- 2 H(+) + 5-carboxylatoamino-1-(5-O-phosphonato-D-ribosyl)imidazole(3-) + ADP + phosphate <-> ATP + 5-amino-1-(5-phosphonato-D-ribosyl)imidazol-3-ium + bicarbonate in the intracellular. 5-amino-1-(5-phospho-D-ribosyl)imidazole:carbon-dioxide ligase (ADP-forming) (EC 6.3.4.18), encoded by A7A1_3108.
- 2 H(+) + GMP(3-) + NADPH <-> IMP(2-) + NH4(+) + NADP(+) in the intracellular. inosine-5'-phosphate:NADP+ oxidoreductase (aminating) (EC 1.6.6.8, 1.7.1.7), encoded by A7A1_2325.
- H(+) + IMP(2-) + L-aspartate(1-) + GTP <-> 2 H(+) + GDP(2-) + N(6)-(1,2-dicarboxylatoethyl)-AMP(4-) + phosphate in the intracellular. IMP:L-aspartate ligase (GDP-forming) (EC 6.3.4.4), encoded by A7A1_1239.
- AMP + fumarate(2-) <-> N(6)-(1,2-dicarboxylatoethyl)-AMP(4-) in the intracellular. N6-(1,2-dicarboxyethyl)AMP AMP-lyase (fumarate-forming) (EC 4.3.2.2), encoded by A7A1_3109.
- H(+) + GMP(3-) + ATP <-> GDP(2-) + ADP in the intracellular. ATP:GMP phosphotransferase (EC 2.7.4.8), encoded by A7A1_3517.
- A 3'-phosphopolynucleotide + phosphate <-> GDP(2-) + A 3'-phosphopolynucleotide in the intracellular. polyribonucleotide:phosphate guanylyltransferase (EC 2.7.7.8), encoded by A7A1_3415.
- A 3'-phosphopolynucleotide + phosphate <-> A 3'-phosphopolynucleotide + ADP in the intracellular. polyribonucleotide:phosphate adenylyltransferase (EC 2.7.7.8), encoded by A7A1_3415.
- ATP + A 3'-phosphopolynucleotide <-> diphosphate(3-) + A 3'-phosphopolynucleotide in the intracellular. ATP:polynucleotide adenylyltransferase (EC 2.7.7.19, 2.7.7.48, 2.7.7.6), encoded by A7A1_0063 or A7A1_0098 or A7A1_0099 or A7A1_2726 or A7A1_3516.
- A 3'-phosphopolynucleotide + GTP <-> diphosphate(3-) + A 3'-phosphopolynucleotide in the intracellular. GTP:RNA guanylyltransferase (DNA-directed) (EC 2.7.7.48, 2.7.7.6), encoded by A7A1_0063 or A7A1_0098 or A7A1_0099 or A7A1_2726 or A7A1_3516.
- diphosphate(3-) + DNA <-> dATP + DNA in the intracellular. Deoxyadenosine 5'-triphosphate:DNA deoxynucleotidyltransferase (DNA-directed) (EC 2.7.7.7), encoded by A7A1_0758 or A7A1_0772 or A7A1_0873 or A7A1_1234 or A7A1_1291 or A7A1_1806 or A7A1_3426.
- ATP + dADP <-> dATP + ADP in the intracellular. ATP:dADP phosphotransferase (EC 2.7.4.6), encoded by A7A1_2962 or A7A1_0763.
- pyruvate + dATP <-> H(+) + dADP + phosphoenolpyruvate in the intracellular. dATP:pyruvate 2-O-phosphotransferase (EC 2.7.1.40), encoded by A7A1_0763 or A7A1_2962.
- thioredoxin + ADP <-> thioredoxin disulfide + H2O + dADP in the intracellular. 2'-Deoxyadenosine 5'-diphosphate:oxidized-thioredoxin 2'-oxidoreductase (EC 1.17.4.1), encoded by A7A1_1297 or A7A1_1298.
- dADP + ADP <-> ATP + dAMP in the intracellular. ATP:dAMP phosphotransferase (EC 2.7.4.11, 2.7.4.3), encoded by A7A1_0069.
- H(+) + dAMP + ADP <-> ATP + 2'-deoxyadenosine in the intracellular. ATP:deoxyadenosine 5'-phosphotransferase (EC 2.7.1.74, 2.7.1.76), encoded by A7A1_1229.
- adenine + 2-deoxy-alpha-D-ribose 1-phosphate(2-) <-> 2'-deoxyadenosine + phosphate in the intracellular. Deoxyadenosine:orthophosphate ribosyltransferase (EC 2.4.2.1, 2.4.2.4), encoded by A7A1_2834 or A7A1_3043.
- H2O + dAMP <-> 2'-deoxyadenosine + phosphate in the intracellular. 2'-Deoxyadenosine 5'-monophosphate phosphohydrolase (EC 3.1.3.5), encoded by A7A1_1229.
- pyruvate + dGTP(3-) <-> H(+) + dGDP + phosphoenolpyruvate in the intracellular. dGTP:pyruvate 2-O-phosphotransferase (EC 2.7.1.40), encoded by A7A1_0763 or A7A1_2962.
- H(+) + ATP + dGDP <-> dGTP(3-) + ADP in the intracellular. ATP:dGDP phosphotransferase (EC 2.7.4.6), encoded by A7A1_2962 or A7A1_0763.
- diphosphate(3-) + DNA <-> dGTP(3-) + DNA in the intracellular. Deoxyguanosine 5'-triphosphate:DNA deoxynucleotidyltransferase (DNA-directed) (EC 2.7.7.7), encoded by A7A1_0758 or A7A1_0772 or A7A1_0873 or A7A1_1234 or A7A1_1291 or A7A1_1806 or A7A1_3426.
- adenine + 5-phosphoribosyl diphosphate <-> diphosphate(3-) + AMP in the intracellular. AMP:diphosphate phospho-D-ribosyltransferase (EC 2.4.2.7, 2.4.2.8), encoded by A7A1_0403.
- 2 H(+) + diphosphate(3-) + GMP(3-) + AMP <-> NH4(+) + 5'-xanthylate(2-) + ATP in the intracellular. Xanthosine-5'-phosphate:ammonia ligase (AMP-forming) (EC 6.3.4.1, 6.3.5.2), encoded by A7A1_2413.
- 2 H(+) + H2O + allantoate <-> CO(2) + NH4(+) + (S)-2-ureidoglycine in the intracellular. allantoate amidinohydrolase (decarboxylating) (EC 3.5.3.9), encoded by A7A1_2469.
- 2 H(+) + urea + H2O <-> CO(2) + 2 NH4(+) in the intracellular. Urea amidohydrolase (EC 3.5.1.5), encoded by A7A1_1047 or A7A1_1048 or A7A1_1049.
- H(+) + 5-hydroxy-2-oxo-4-ureido-2,5-dihydro-1H-imidazole-5-carboxylate <-> CO(2) + Allantoin in the intracellular. 2-oxo-4-hydroxy-4-carboxy-5-ureidoimidazoline decarboxylase (EC 4.1.1.-, 4.1.1.n1), encoded by A7A1_2459.
- H2O + Allantoin <-> H(+) + allantoate in the intracellular. Allantoin amidohydrolase (EC 3.5.2.5), encoded by A7A1_2455.
- H(+) + adenine + H2O <-> NH4(+) + hypoxanthine in the intracellular. Adenine aminohydrolase (EC 3.5.4.2), encoded by A7A1_0576 or A7A1_3121.
- hypoxanthine + 2-deoxy-alpha-D-ribose 1-phosphate(2-) <-> phosphate + 2'-deoxyinosine in the intracellular. Deoxyinosine:orthophosphate ribosyltransferase (EC 2.4.2.1, 2.4.2.4), encoded by A7A1_2834 or A7A1_3043.
- hypoxanthine + 5-phosphoribosyl diphosphate <-> diphosphate(3-) + IMP(2-) in the intracellular. IMP:diphosphate phospho-D-ribosyltransferase (EC 2.4.2.8), encoded by A7A1_0880.
- H(+) + NADH(2-) + 5'-xanthylate(2-) <-> IMP(2-) + H2O + NAD(+) in the intracellular. IMP:NAD+ oxidoreductase (EC 1.1.1.205), encoded by A7A1_1224.
- H2O + ITP(3-) <-> H(+) + diphosphate(3-) + IMP(2-) in the intracellular. Inosine 5'-triphosphate pyrophosphohydrolase (EC 3.6.1.-, 3.6.1.19, 3.6.1.8), encoded by A7A1_1585.
- IMP(2-) + H2O <-> 5-formamido-1-(5-phospho-D-ribosyl)imidazole-4-carboxamide(2-) in the intracellular. IMP 1,2-hydrolase (decyclizing) (EC 2.1.2.3, 3.5.4.10), encoded by A7A1_3117.
- 10-formyltetrahydrofolate(2-) + 5-amino-1-(5-phospho-D-ribosyl)imidazole-4-carboxamide(2-) <-> 5-formamido-1-(5-phospho-D-ribosyl)imidazole-4-carboxamide(2-) + (6S)-5,6,7,8-tetrahydrofolate in the intracellular. 10-Formyltetrahydrofolate:5'-phosphoribosyl-5-amino-4-imidazolecarboxamide formyltransferase (EC 2.1.2.3), encoded by A7A1_3117 or A7A1_3116 or A7A1_3258.
- ATP + 5-amino-1-(5-phospho-D-ribosyl)imidazole-4-carboxamide(2-) + formate <-> 5-formamido-1-(5-phospho-D-ribosyl)imidazole-4-carboxamide(2-) + ADP + phosphate in the intracellular. 5-formaminoimidazole-4-carboxamide-1-beta-D-ribofuranosyl 5'-monophosphate synthetase (EC 6.3.4.-), encoded by A7A1_3117.
- H(+) + N(2)-formyl-N(1)-(5-phospho-D-ribosyl)glycinamide(2-) + (6S)-5,6,7,8-tetrahydrofolate <-> 10-formyltetrahydrofolate(2-) + N(1)-(5-phospho-D-ribosyl)glycinamide(1-) in the intracellular. 10-Formyltetrahydrofolate:5'-phosphoribosylglycinamide formyltransferase (EC 2.1.2.2), encoded by A7A1_3116 or A7A1_3258 or A7A1_3117.
- H(+) + N(1)-(5-phospho-D-ribosyl)glycinamide(1-) + ADP + phosphate <-> glycine + ATP + 5-phosphonato-D-ribosylaminium(1-) in the intracellular. 5-Phospho-D-ribosylamine:glycine ligase (ADP-forming) (EC 6.3.4.13), encoded by A7A1_3118.
- hypoxanthine + D-ribose 5-phosphate <-> IMP(2-) + H2O in the intracellular. 5'-Inosinate phosphoribohydrolase (EC 3.2.2.12), encoded by A7A1_0880.
- 9H-xanthine + 5-phosphoribosyl diphosphate <-> diphosphate(3-) + 5'-xanthylate(2-) in the intracellular. XMP:pyrophosphate phosphoribosyltransferase (EC 2.4.2.22, 2.4.2.8), encoded by A7A1_0880 or A7A1_2893.
- guanine + 5-phosphoribosyl diphosphate <-> diphosphate(3-) + GMP(3-) in the intracellular. GMP:diphosphate 5-phospho-alpha-D-ribosyltransferase (EC 2.4.2.22, 2.4.2.7, 2.4.2.8), encoded by A7A1_0880 or A7A1_2893 or A7A1_0403.
- H2O + GTP <-> H(+) + diphosphate(3-) + GMP(3-) in the intracellular. GTP diphosphohydrolase (diphosphate-forming) (EC 3.5.4.25, 3.6.1.19, 3.6.1.55, 3.6.1.8, 3.6.1.9), encoded by A7A1_1585.
- H(+) + ATP + sulfate <-> diphosphate(3-) + adenosine 5'-phosphosulfate in the intracellular. ATP:sulfate adenylyltransferase (EC 2.7.7.4), encoded by A7A1_0908 or A7A1_3526.
- H(+) + 3'-phosphoadenosine-5'-phosphosulfate + ADP <-> adenosine 5'-phosphosulfate + ATP in the intracellular. ATP:adenylylsulfate 3'-phosphotransferase (EC 2.7.1.25), encoded by A7A1_0907 or A7A1_3525.
- H(+) + diphosphate(3-) + 5'-xanthylate(2-) <-> XTP(3-) + H2O in the intracellular. XTP pyrophosphohydrolase (EC 3.6.1.-, 3.6.1.19), encoded by A7A1_1585.
- dITP + H2O <-> H(+) + diphosphate(3-) + dIMP in the intracellular. 2'-Deoxyinosine-5'-triphosphate pyrophosphohydrolase (EC 3.6.1.-, 3.6.1.19), encoded by A7A1_1585.
- 5-phosphoribosyl diphosphate + 5-amino-4-imidazolecarboxyamide <-> diphosphate(3-) + 5-amino-1-(5-phospho-D-ribosyl)imidazole-4-carboxamide(2-) in the intracellular. 1-(5'-Phosphoribosyl)-5-amino-4-imidazolecarboxamide:pyrophosphate phosphoribosyltransferase (EC 2.4.2.7), encoded by A7A1_0403.
- (2S)-2-[5-amino-1-(5-O-phosphonato-beta-D-ribosyl)imidazole-4-carboxamido]succinate <-> 5-amino-1-(5-phospho-D-ribosyl)imidazole-4-carboxamide(2-) + fumarate(2-) in the intracellular. 1-(5'-Phosphoribosyl)-5-amino-4-(N-succinocarboxamide)-imidazole AMP-lyase (EC 4.3.2.2), encoded by A7A1_3109.
- H(+) + NADH(2-) + dioxygen + 7,9-dihydro-1H-purine-2,6,8(3H)-trione <-> 5-hydroxyisouric acid + H2O + NAD(+) in the intracellular. urate,NADH:oxygen oxidoreductase (5-hydroxyisourate forming) (EC 1.14.13.113), encoded by A7A1_2459.
- H2O + dioxygen + 7,9-dihydro-1H-purine-2,6,8(3H)-trione <-> 5-hydroxyisouric acid + hydrogen peroxide in the intracellular. Urate:oxygen oxidoreductase (EC 1.7.3.3), encoded by A7A1_2459.
- H(+) + 5-hydroxy-2-oxo-4-ureido-2,5-dihydro-1H-imidazole-5-carboxylate <-> 5-hydroxyisouric acid + H2O in the intracellular. 5-hydroxyisourate amidohydrolase (EC 3.5.2.17), encoded by A7A1_2460.
- hypoxanthine + alpha-D-ribose 1-phosphate(2-) <-> inosine + phosphate in the intracellular. inosine:phosphate alpha-D-ribosyltransferase (EC 2.4.2.1, 2.4.2.15, 2.4.2.44), encoded by A7A1_2834 or A7A1_3043.
- H(+) + GTP + ADP <-> ATP + GDP(2-) in the intracellular. ATP:GDP phosphotransferase (EC 2.7.4.6, 2.7.4.8), encoded by A7A1_2962 or A7A1_0763.
- H(+) + (2S)-2-[5-amino-1-(5-O-phosphonato-beta-D-ribosyl)imidazole-4-carboxamido]succinate + ADP + phosphate <-> ATP + L-aspartate(1-) + 5-amino-1-(5-phosphonato-D-ribosyl)imidazole-4-carboxylate in the intracellular. 1-(5-Phosphoribosyl)-5-amino-4-carboxyimidazole:L-aspartate ligase (ADP-forming) (EC 6.3.2.6), encoded by A7A1_3110.
- 5-amino-1-(5-phosphonato-D-ribosyl)imidazole-4-carboxylate <-> 5-carboxylatoamino-1-(5-O-phosphonato-D-ribosyl)imidazole(3-) in the intracellular. 5-carboxyamino-1-(5-phospho-D-ribosyl)imidazole carboxymutase (EC 5.4.99.18), encoded by A7A1_3107.
- ATP + ADP <-> ATP + ADP in the intracellular. ATP:ADP phosphatransferase (EC 2.4.2.12, 2.7.4.6, 3.6.4.10), encoded by A7A1_2962 or A7A1_0763.
- AMP + ATP <-> 2 ADP in the intracellular. ATP:AMP phosphotransferase (EC 2.7.4.3), encoded by A7A1_0069.
- H(+) + ATP + IDP <-> ITP(3-) + ADP in the intracellular. ATP:IDP phosphotransferase (EC 2.7.4.6), encoded by A7A1_2962.
- H(+) + AMP + guanosine 3'-diphosphate 5'-triphosphate <-> ATP + GTP in the intracellular. ATP:GTP 3'-diphosphotransferase (EC 2.7.6.5), encoded by A7A1_0402 or A7A1_0977.
- H2O + 2',3'-cyclic GMP <-> H(+) + 3'-GMP in the intracellular. 2',3'-Cyclic GMP 3'-nucleotidohydrolase (EC 3.1.4.16), encoded by A7A1_0633.
- H2O + 2',3'-cyclic AMP <-> H(+) + 3'-AMP in the intracellular. 2',3'-Cyclic AMP 3'-nucleotidohydrolase (EC 3.1.4.16), encoded by A7A1_0633.
- H2O + ADP-D-ribose <-> 2 H(+) + AMP + D-ribose 5-phosphate in the intracellular. ADP-ribose ribophosphohydrolase (EC 3.6.1.-, 3.6.1.13, 3.6.1.21, 3.6.1.53), encoded by A7A1_3055.
- alpha-D-ribose 1-phosphate(2-) <-> D-ribose 5-phosphate in the intracellular. D-Ribose 1,5-phosphomutase (EC 5.4.2.2, 5.4.2.7), encoded by A7A1_3044 or A7A1_3796.
- dIDP + ATP <-> dITP + ADP in the intracellular. ATP:dIDP phosphotransferase (EC 2.7.4.6), encoded by A7A1_2962.
- H(+) + AMP + ADP <-> adenosine + ATP in the intracellular. ATP:adenosine 5'-phosphotransferase (EC 2.7.1.20, 2.7.1.74), encoded by A7A1_1229.
- adenosine + phosphate <-> adenine + alpha-D-ribose 1-phosphate(2-) in the intracellular. Adenosine:phosphate alpha-D-ribosyltransferase (EC 2.4.2.1, 2.4.2.28), encoded by A7A1_2834 or A7A1_3043.
- H2O + adenosine <-> adenine + beta-D-ribose in the intracellular. Adenosine ribohydrolase (EC 3.2.2.1, 3.2.2.7, 3.2.2.8), encoded by A7A1_2834 or A7A1_3043.
- 9H-xanthine + alpha-D-ribose 1-phosphate(2-) <-> xanthosine + phosphate in the intracellular. Xanthosine:orthophosphate ribosyltransferase (EC 2.4.2.-, 2.4.2.1), encoded by A7A1_2834 or A7A1_3043.
- guanine + alpha-D-ribose 1-phosphate(2-) <-> guanosine + phosphate in the intracellular. guanosine:phosphate alpha-D-ribosyltransferase (EC 2.4.2.1, 2.4.2.15), encoded by A7A1_2834 or A7A1_3043.
- adenosine + phosphate <-> AMP + H2O in the intracellular. Adenosine 5'-monophosphate phosphohydrolase (EC 3.1.3.1, 3.1.3.2, 3.1.3.31, 3.1.3.5, 3.1.3.6, 3.6.1.11, 3.6.1.5, 3.6.1.9), encoded by A7A1_1229.